2-acylglycerol O-acyltransferase 2 (gene MOGAT2, UniProt Q3SYC2, HMDBP03089, locus 11q13.5); also called Acyl-CoA:monoacylglycerol acyltransferase 2, Diacylglycerol O-acyltransferase candidate 5, Diacylglycerol acyltransferase 2-like protein 5, MGAT2, Monoacylglycerol O-acyltransferase 2, hDC5, hMGAT2 (part 8 of 49)

Organism: Homo sapiens

Associated metabolites:
TG(16:0/20:3n6/22:6(4Z,7Z,10Z,13Z,16Z,19Z)); TG(16:0/20:3n6/O-18:0); TG(16:0/20:4(5Z,8Z,11Z,14Z)/16:0); TG(16:0/20:4(5Z,8Z,11Z,14Z)/18:0); TG(16:0/20:4(5Z,8Z,11Z,14Z)/20:0); TG(16:0/20:4(5Z,8Z,11Z,14Z)/22:0); TG(16:0/20:4(5Z,8Z,11Z,14Z)/24:0); TG(16:0/20:4(5Z,8Z,11Z,14Z)/14:1(9Z)); TG(16:0/20:4(5Z,8Z,11Z,14Z)/16:1(9Z)); TG(16:0/20:4(5Z,8Z,11Z,14Z)/18:1(11Z)); TG(16:0/20:4(5Z,8Z,11Z,14Z)/18:1(9Z)); TG(16:0/20:4(5Z,8Z,11Z,14Z)/20:1(11Z)); TG(16:0/20:4(5Z,8Z,11Z,14Z)/20:3(5Z,8Z,11Z)); TG(16:0/20:4(5Z,8Z,11Z,14Z)/22:1(13Z)); TG(16:0/20:4(5Z,8Z,11Z,14Z)/24:1(15Z)); TG(16:0/20:4(5Z,8Z,11Z,14Z)/18:2(9Z,12Z)); TG(16:0/20:4(5Z,8Z,11Z,14Z)/18:3(6Z,9Z,12Z)); TG(16:0/20:4(5Z,8Z,11Z,14Z)/20:2n6); TG(16:0/20:4(5Z,8Z,11Z,14Z)/20:3n6); TG(16:0/20:4(5Z,8Z,11Z,14Z)/22:2(13Z,16Z)); TG(16:0/20:4(5Z,8Z,11Z,14Z)/22:4(7Z,10Z,13Z,16Z)); TG(16:0/20:4(5Z,8Z,11Z,14Z)/22:5(4Z,7Z,10Z,13Z,16Z)); TG(16:0/20:4(5Z,8Z,11Z,14Z)/18:3(9Z,12Z,15Z)); TG(16:0/20:4(5Z,8Z,11Z,14Z)/18:4(6Z,9Z,12Z,15Z)); TG(16:0/20:4(5Z,8Z,11Z,14Z)/20:4(8Z,11Z,14Z,17Z)); TG(16:0/20:4(5Z,8Z,11Z,14Z)/20:5(5Z,8Z,11Z,14Z,17Z)); TG(16:0/20:4(5Z,8Z,11Z,14Z)/22:5(7Z,10Z,13Z,16Z,19Z)); TG(16:0/20:4(5Z,8Z,11Z,14Z)/22:6(4Z,7Z,10Z,13Z,16Z,19Z)); TG(16:0/20:4(5Z,8Z,11Z,14Z)/O-18:0); TG(16:0/22:2(13Z,16Z)/16:0); TG(16:0/22:2(13Z,16Z)/18:0); TG(16:0/22:2(13Z,16Z)/20:0); TG(16:0/22:2(13Z,16Z)/22:0); TG(16:0/22:2(13Z,16Z)/24:0); TG(16:0/22:2(13Z,16Z)/14:1(9Z)); TG(16:0/22:2(13Z,16Z)/16:1(9Z)); TG(16:0/22:2(13Z,16Z)/18:1(11Z)); TG(16:0/22:2(13Z,16Z)/18:1(9Z)); TG(16:0/22:2(13Z,16Z)/20:1(11Z)); TG(16:0/22:2(13Z,16Z)/20:3(5Z,8Z,11Z)); TG(16:0/22:2(13Z,16Z)/22:1(13Z)); TG(16:0/22:2(13Z,16Z)/24:1(15Z)); TG(16:0/22:2(13Z,16Z)/18:2(9Z,12Z)); TG(16:0/22:2(13Z,16Z)/18:3(6Z,9Z,12Z)); TG(16:0/22:2(13Z,16Z)/20:2n6); TG(16:0/22:2(13Z,16Z)/20:3n6); TG(16:0/22:2(13Z,16Z)/20:4(5Z,8Z,11Z,14Z)); TG(16:0/22:2(13Z,16Z)/22:2(13Z,16Z)); TG(16:0/22:2(13Z,16Z)/22:4(7Z,10Z,13Z,16Z)); TG(16:0/22:2(13Z,16Z)/22:5(4Z,7Z,10Z,13Z,16Z)); TG(16:0/22:2(13Z,16Z)/18:3(9Z,12Z,15Z)); TG(16:0/22:2(13Z,16Z)/18:4(6Z,9Z,12Z,15Z)); TG(16:0/22:2(13Z,16Z)/20:4(8Z,11Z,14Z,17Z)); TG(16:0/22:2(13Z,16Z)/20:5(5Z,8Z,11Z,14Z,17Z)); TG(16:0/22:2(13Z,16Z)/22:5(7Z,10Z,13Z,16Z,19Z)); TG(16:0/22:2(13Z,16Z)/22:6(4Z,7Z,10Z,13Z,16Z,19Z)); TG(16:0/22:2(13Z,16Z)/O-18:0); TG(16:0/22:4(7Z,10Z,13Z,16Z)/16:0); TG(16:0/22:4(7Z,10Z,13Z,16Z)/18:0); TG(16:0/22:4(7Z,10Z,13Z,16Z)/20:0); TG(16:0/22:4(7Z,10Z,13Z,16Z)/22:0); TG(16:0/22:4(7Z,10Z,13Z,16Z)/24:0); TG(16:0/22:4(7Z,10Z,13Z,16Z)/14:1(9Z)); TG(16:0/22:4(7Z,10Z,13Z,16Z)/16:1(9Z)); TG(16:0/22:4(7Z,10Z,13Z,16Z)/18:1(11Z)); TG(16:0/22:4(7Z,10Z,13Z,16Z)/18:1(9Z)); TG(16:0/22:4(7Z,10Z,13Z,16Z)/20:1(11Z)); TG(16:0/22:4(7Z,10Z,13Z,16Z)/20:3(5Z,8Z,11Z)); TG(16:0/22:4(7Z,10Z,13Z,16Z)/22:1(13Z)); TG(16:0/22:4(7Z,10Z,13Z,16Z)/24:1(15Z)); TG(16:0/22:4(7Z,10Z,13Z,16Z)/18:2(9Z,12Z)); TG(16:0/22:4(7Z,10Z,13Z,16Z)/18:3(6Z,9Z,12Z)); TG(16:0/22:4(7Z,10Z,13Z,16Z)/20:2n6); TG(16:0/22:4(7Z,10Z,13Z,16Z)/20:3n6); TG(16:0/22:4(7Z,10Z,13Z,16Z)/20:4(5Z,8Z,11Z,14Z)); TG(16:0/22:4(7Z,10Z,13Z,16Z)/22:2(13Z,16Z)); TG(16:0/22:4(7Z,10Z,13Z,16Z)/22:4(7Z,10Z,13Z,16Z)); TG(16:0/22:4(7Z,10Z,13Z,16Z)/22:5(4Z,7Z,10Z,13Z,16Z)); TG(16:0/22:4(7Z,10Z,13Z,16Z)/18:3(9Z,12Z,15Z)); TG(16:0/22:4(7Z,10Z,13Z,16Z)/18:4(6Z,9Z,12Z,15Z)); TG(16:0/22:4(7Z,10Z,13Z,16Z)/20:4(8Z,11Z,14Z,17Z)); TG(16:0/22:4(7Z,10Z,13Z,16Z)/20:5(5Z,8Z,11Z,14Z,17Z)); TG(16:0/22:4(7Z,10Z,13Z,16Z)/22:5(7Z,10Z,13Z,16Z,19Z)); TG(16:0/22:4(7Z,10Z,13Z,16Z)/22:6(4Z,7Z,10Z,13Z,16Z,19Z)); TG(16:0/22:4(7Z,10Z,13Z,16Z)/O-18:0); TG(16:0/22:5(4Z,7Z,10Z,13Z,16Z)/16:0); TG(16:0/22:5(4Z,7Z,10Z,13Z,16Z)/18:0); TG(16:0/22:5(4Z,7Z,10Z,13Z,16Z)/20:0); TG(16:0/22:5(4Z,7Z,10Z,13Z,16Z)/22:0); TG(16:0/22:5(4Z,7Z,10Z,13Z,16Z)/24:0); TG(16:0/22:5(4Z,7Z,10Z,13Z,16Z)/14:1(9Z)); TG(16:0/22:5(4Z,7Z,10Z,13Z,16Z)/16:1(9Z)); TG(16:0/22:5(4Z,7Z,10Z,13Z,16Z)/18:1(11Z)); TG(16:0/22:5(4Z,7Z,10Z,13Z,16Z)/18:1(9Z)); TG(16:0/22:5(4Z,7Z,10Z,13Z,16Z)/20:1(11Z)); TG(16:0/22:5(4Z,7Z,10Z,13Z,16Z)/20:3(5Z,8Z,11Z)); TG(16:0/22:5(4Z,7Z,10Z,13Z,16Z)/22:1(13Z)); TG(16:0/22:5(4Z,7Z,10Z,13Z,16Z)/24:1(15Z)); TG(16:0/22:5(4Z,7Z,10Z,13Z,16Z)/18:2(9Z,12Z)); TG(16:0/22:5(4Z,7Z,10Z,13Z,16Z)/18:3(6Z,9Z,12Z)); TG(16:0/22:5(4Z,7Z,10Z,13Z,16Z)/20:2n6); TG(16:0/22:5(4Z,7Z,10Z,13Z,16Z)/20:3n6); TG(16:0/22:5(4Z,7Z,10Z,13Z,16Z)/20:4(5Z,8Z,11Z,14Z)); TG(16:0/22:5(4Z,7Z,10Z,13Z,16Z)/22:2(13Z,16Z)); TG(16:0/22:5(4Z,7Z,10Z,13Z,16Z)/22:4(7Z,10Z,13Z,16Z)); TG(16:0/22:5(4Z,7Z,10Z,13Z,16Z)/22:5(4Z,7Z,10Z,13Z,16Z)); TG(16:0/22:5(4Z,7Z,10Z,13Z,16Z)/18:3(9Z,12Z,15Z)); TG(16:0/22:5(4Z,7Z,10Z,13Z,16Z)/18:4(6Z,9Z,12Z,15Z)); TG(16:0/22:5(4Z,7Z,10Z,13Z,16Z)/20:4(8Z,11Z,14Z,17Z)); TG(16:0/22:5(4Z,7Z,10Z,13Z,16Z)/20:5(5Z,8Z,11Z,14Z,17Z)); TG(16:0/22:5(4Z,7Z,10Z,13Z,16Z)/22:5(7Z,10Z,13Z,16Z,19Z)); TG(16:0/22:5(4Z,7Z,10Z,13Z,16Z)/22:6(4Z,7Z,10Z,13Z,16Z,19Z)); TG(16:0/22:5(4Z,7Z,10Z,13Z,16Z)/O-18:0); TG(16:0/18:3(9Z,12Z,15Z)/16:0); TG(16:0/18:3(9Z,12Z,15Z)/18:0); TG(16:0/18:3(9Z,12Z,15Z)/20:0); TG(16:0/18:3(9Z,12Z,15Z)/22:0); TG(16:0/18:3(9Z,12Z,15Z)/24:0); TG(16:0/18:3(9Z,12Z,15Z)/14:1(9Z)); TG(16:0/18:3(9Z,12Z,15Z)/16:1(9Z)); TG(16:0/18:3(9Z,12Z,15Z)/18:1(11Z)); TG(16:0/18:3(9Z,12Z,15Z)/18:1(9Z)); TG(16:0/18:3(9Z,12Z,15Z)/20:1(11Z)); TG(16:0/18:3(9Z,12Z,15Z)/20:3(5Z,8Z,11Z)); TG(16:0/18:3(9Z,12Z,15Z)/22:1(13Z)); TG(16:0/18:3(9Z,12Z,15Z)/24:1(15Z)); TG(16:0/18:3(9Z,12Z,15Z)/18:2(9Z,12Z)); TG(16:0/18:3(9Z,12Z,15Z)/18:3(6Z,9Z,12Z)); TG(16:0/18:3(9Z,12Z,15Z)/20:2n6); TG(16:0/18:3(9Z,12Z,15Z)/20:3n6); TG(16:0/18:3(9Z,12Z,15Z)/20:4(5Z,8Z,11Z,14Z)); TG(16:0/18:3(9Z,12Z,15Z)/22:2(13Z,16Z)); TG(16:0/18:3(9Z,12Z,15Z)/22:4(7Z,10Z,13Z,16Z)); TG(16:0/18:3(9Z,12Z,15Z)/22:5(4Z,7Z,10Z,13Z,16Z)); TG(16:0/18:3(9Z,12Z,15Z)/18:3(9Z,12Z,15Z)); TG(16:0/18:3(9Z,12Z,15Z)/18:4(6Z,9Z,12Z,15Z)); TG(16:0/18:3(9Z,12Z,15Z)/20:4(8Z,11Z,14Z,17Z)); TG(16:0/18:3(9Z,12Z,15Z)/20:5(5Z,8Z,11Z,14Z,17Z)); TG(16:0/18:3(9Z,12Z,15Z)/22:5(7Z,10Z,13Z,16Z,19Z)); TG(16:0/18:3(9Z,12Z,15Z)/22:6(4Z,7Z,10Z,13Z,16Z,19Z)); TG(16:0/18:3(9Z,12Z,15Z)/O-18:0); TG(16:0/18:4(6Z,9Z,12Z,15Z)/16:0); TG(16:0/18:4(6Z,9Z,12Z,15Z)/18:0); TG(16:0/18:4(6Z,9Z,12Z,15Z)/20:0); TG(16:0/18:4(6Z,9Z,12Z,15Z)/22:0); TG(16:0/18:4(6Z,9Z,12Z,15Z)/24:0); TG(16:0/18:4(6Z,9Z,12Z,15Z)/14:1(9Z)); TG(16:0/18:4(6Z,9Z,12Z,15Z)/16:1(9Z)); TG(16:0/18:4(6Z,9Z,12Z,15Z)/18:1(11Z)); TG(16:0/18:4(6Z,9Z,12Z,15Z)/18:1(9Z)); TG(16:0/18:4(6Z,9Z,12Z,15Z)/20:1(11Z)); TG(16:0/18:4(6Z,9Z,12Z,15Z)/20:3(5Z,8Z,11Z)); TG(16:0/18:4(6Z,9Z,12Z,15Z)/22:1(13Z)); TG(16:0/18:4(6Z,9Z,12Z,15Z)/24:1(15Z)); TG(16:0/18:4(6Z,9Z,12Z,15Z)/18:2(9Z,12Z)); TG(16:0/18:4(6Z,9Z,12Z,15Z)/18:3(6Z,9Z,12Z)); TG(16:0/18:4(6Z,9Z,12Z,15Z)/20:2n6); TG(16:0/18:4(6Z,9Z,12Z,15Z)/20:3n6); TG(16:0/18:4(6Z,9Z,12Z,15Z)/20:4(5Z,8Z,11Z,14Z)); TG(16:0/18:4(6Z,9Z,12Z,15Z)/22:2(13Z,16Z)); TG(16:0/18:4(6Z,9Z,12Z,15Z)/22:4(7Z,10Z,13Z,16Z)); TG(16:0/18:4(6Z,9Z,12Z,15Z)/22:5(4Z,7Z,10Z,13Z,16Z)); TG(16:0/18:4(6Z,9Z,12Z,15Z)/18:3(9Z,12Z,15Z)); TG(16:0/18:4(6Z,9Z,12Z,15Z)/18:4(6Z,9Z,12Z,15Z)); TG(16:0/18:4(6Z,9Z,12Z,15Z)/20:4(8Z,11Z,14Z,17Z)); TG(16:0/18:4(6Z,9Z,12Z,15Z)/20:5(5Z,8Z,11Z,14Z,17Z)); TG(16:0/18:4(6Z,9Z,12Z,15Z)/22:5(7Z,10Z,13Z,16Z,19Z)); TG(16:0/18:4(6Z,9Z,12Z,15Z)/22:6(4Z,7Z,10Z,13Z,16Z,19Z)); TG(16:0/18:4(6Z,9Z,12Z,15Z)/O-18:0); TG(16:0/20:4(8Z,11Z,14Z,17Z)/16:0); TG(16:0/20:4(8Z,11Z,14Z,17Z)/18:0); TG(16:0/20:4(8Z,11Z,14Z,17Z)/20:0); TG(16:0/20:4(8Z,11Z,14Z,17Z)/22:0); TG(16:0/20:4(8Z,11Z,14Z,17Z)/24:0); TG(16:0/20:4(8Z,11Z,14Z,17Z)/14:1(9Z)); TG(16:0/20:4(8Z,11Z,14Z,17Z)/16:1(9Z)); TG(16:0/20:4(8Z,11Z,14Z,17Z)/18:1(11Z)); TG(16:0/20:4(8Z,11Z,14Z,17Z)/18:1(9Z)); TG(16:0/20:4(8Z,11Z,14Z,17Z)/20:1(11Z)); TG(16:0/20:4(8Z,11Z,14Z,17Z)/20:3(5Z,8Z,11Z)); TG(16:0/20:4(8Z,11Z,14Z,17Z)/22:1(13Z)); TG(16:0/20:4(8Z,11Z,14Z,17Z)/24:1(15Z)); TG(16:0/20:4(8Z,11Z,14Z,17Z)/18:2(9Z,12Z)); TG(16:0/20:4(8Z,11Z,14Z,17Z)/18:3(6Z,9Z,12Z)); TG(16:0/20:4(8Z,11Z,14Z,17Z)/20:2n6); TG(16:0/20:4(8Z,11Z,14Z,17Z)/20:3n6); TG(16:0/20:4(8Z,11Z,14Z,17Z)/20:4(5Z,8Z,11Z,14Z)); TG(16:0/20:4(8Z,11Z,14Z,17Z)/22:2(13Z,16Z)); TG(16:0/20:4(8Z,11Z,14Z,17Z)/22:4(7Z,10Z,13Z,16Z)); TG(16:0/20:4(8Z,11Z,14Z,17Z)/22:5(4Z,7Z,10Z,13Z,16Z)); TG(16:0/20:4(8Z,11Z,14Z,17Z)/18:3(9Z,12Z,15Z)); TG(16:0/20:4(8Z,11Z,14Z,17Z)/18:4(6Z,9Z,12Z,15Z)); TG(16:0/20:4(8Z,11Z,14Z,17Z)/20:4(8Z,11Z,14Z,17Z)); TG(16:0/20:4(8Z,11Z,14Z,17Z)/20:5(5Z,8Z,11Z,14Z,17Z)); TG(16:0/20:4(8Z,11Z,14Z,17Z)/22:5(7Z,10Z,13Z,16Z,19Z)); TG(16:0/20:4(8Z,11Z,14Z,17Z)/22:6(4Z,7Z,10Z,13Z,16Z,19Z)); TG(16:0/20:4(8Z,11Z,14Z,17Z)/O-18:0); TG(16:0/20:5(5Z,8Z,11Z,14Z,17Z)/16:0); TG(16:0/20:5(5Z,8Z,11Z,14Z,17Z)/18:0); TG(16:0/20:5(5Z,8Z,11Z,14Z,17Z)/20:0); TG(16:0/20:5(5Z,8Z,11Z,14Z,17Z)/22:0); TG(16:0/20:5(5Z,8Z,11Z,14Z,17Z)/24:0); TG(16:0/20:5(5Z,8Z,11Z,14Z,17Z)/14:1(9Z)); TG(16:0/20:5(5Z,8Z,11Z,14Z,17Z)/16:1(9Z)); TG(16:0/20:5(5Z,8Z,11Z,14Z,17Z)/18:1(11Z)); TG(16:0/20:5(5Z,8Z,11Z,14Z,17Z)/18:1(9Z)); TG(16:0/20:5(5Z,8Z,11Z,14Z,17Z)/20:1(11Z)); TG(16:0/20:5(5Z,8Z,11Z,14Z,17Z)/20:3(5Z,8Z,11Z)); TG(16:0/20:5(5Z,8Z,11Z,14Z,17Z)/22:1(13Z)); TG(16:0/20:5(5Z,8Z,11Z,14Z,17Z)/24:1(15Z)); TG(16:0/20:5(5Z,8Z,11Z,14Z,17Z)/18:2(9Z,12Z)); TG(16:0/20:5(5Z,8Z,11Z,14Z,17Z)/18:3(6Z,9Z,12Z)); TG(16:0/20:5(5Z,8Z,11Z,14Z,17Z)/20:2n6); TG(16:0/20:5(5Z,8Z,11Z,14Z,17Z)/20:3n6); TG(16:0/20:5(5Z,8Z,11Z,14Z,17Z)/20:4(5Z,8Z,11Z,14Z)); TG(16:0/20:5(5Z,8Z,11Z,14Z,17Z)/22:2(13Z,16Z)); TG(16:0/20:5(5Z,8Z,11Z,14Z,17Z)/22:4(7Z,10Z,13Z,16Z)); TG(16:0/20:5(5Z,8Z,11Z,14Z,17Z)/22:5(4Z,7Z,10Z,13Z,16Z)); TG(16:0/20:5(5Z,8Z,11Z,14Z,17Z)/18:3(9Z,12Z,15Z)); TG(16:0/20:5(5Z,8Z,11Z,14Z,17Z)/18:4(6Z,9Z,12Z,15Z)); TG(16:0/20:5(5Z,8Z,11Z,14Z,17Z)/20:4(8Z,11Z,14Z,17Z)); TG(16:0/20:5(5Z,8Z,11Z,14Z,17Z)/20:5(5Z,8Z,11Z,14Z,17Z)); TG(16:0/20:5(5Z,8Z,11Z,14Z,17Z)/22:5(7Z,10Z,13Z,16Z,19Z)); TG(16:0/20:5(5Z,8Z,11Z,14Z,17Z)/22:6(4Z,7Z,10Z,13Z,16Z,19Z)); TG(16:0/20:5(5Z,8Z,11Z,14Z,17Z)/O-18:0); TG(16:0/22:5(7Z,10Z,13Z,16Z,19Z)/16:0); TG(16:0/22:5(7Z,10Z,13Z,16Z,19Z)/18:0); TG(16:0/22:5(7Z,10Z,13Z,16Z,19Z)/20:0); TG(16:0/22:5(7Z,10Z,13Z,16Z,19Z)/22:0); TG(16:0/22:5(7Z,10Z,13Z,16Z,19Z)/24:0); TG(16:0/22:5(7Z,10Z,13Z,16Z,19Z)/14:1(9Z)); TG(16:0/22:5(7Z,10Z,13Z,16Z,19Z)/16:1(9Z)); TG(16:0/22:5(7Z,10Z,13Z,16Z,19Z)/18:1(11Z)); TG(16:0/22:5(7Z,10Z,13Z,16Z,19Z)/18:1(9Z)); TG(16:0/22:5(7Z,10Z,13Z,16Z,19Z)/20:1(11Z)); TG(16:0/22:5(7Z,10Z,13Z,16Z,19Z)/20:3(5Z,8Z,11Z)); TG(16:0/22:5(7Z,10Z,13Z,16Z,19Z)/22:1(13Z)); TG(16:0/22:5(7Z,10Z,13Z,16Z,19Z)/24:1(15Z)); TG(16:0/22:5(7Z,10Z,13Z,16Z,19Z)/18:2(9Z,12Z)); TG(16:0/22:5(7Z,10Z,13Z,16Z,19Z)/18:3(6Z,9Z,12Z)); TG(16:0/22:5(7Z,10Z,13Z,16Z,19Z)/20:2n6); TG(16:0/22:5(7Z,10Z,13Z,16Z,19Z)/20:3n6); TG(16:0/22:5(7Z,10Z,13Z,16Z,19Z)/20:4(5Z,8Z,11Z,14Z)); TG(16:0/22:5(7Z,10Z,13Z,16Z,19Z)/22:2(13Z,16Z)); TG(16:0/22:5(7Z,10Z,13Z,16Z,19Z)/22:4(7Z,10Z,13Z,16Z)); TG(16:0/22:5(7Z,10Z,13Z,16Z,19Z)/22:5(4Z,7Z,10Z,13Z,16Z)); TG(16:0/22:5(7Z,10Z,13Z,16Z,19Z)/18:3(9Z,12Z,15Z)); TG(16:0/22:5(7Z,10Z,13Z,16Z,19Z)/18:4(6Z,9Z,12Z,15Z)); TG(16:0/22:5(7Z,10Z,13Z,16Z,19Z)/20:4(8Z,11Z,14Z,17Z)); TG(16:0/22:5(7Z,10Z,13Z,16Z,19Z)/20:5(5Z,8Z,11Z,14Z,17Z)); TG(16:0/22:5(7Z,10Z,13Z,16Z,19Z)/22:5(7Z,10Z,13Z,16Z,19Z)); TG(16:0/22:5(7Z,10Z,13Z,16Z,19Z)/22:6(4Z,7Z,10Z,13Z,16Z,19Z)); TG(16:0/22:5(7Z,10Z,13Z,16Z,19Z)/O-18:0); TG(16:0/22:6(4Z,7Z,10Z,13Z,16Z,19Z)/16:0); TG(16:0/22:6(4Z,7Z,10Z,13Z,16Z,19Z)/18:0); TG(16:0/22:6(4Z,7Z,10Z,13Z,16Z,19Z)/20:0); TG(16:0/22:6(4Z,7Z,10Z,13Z,16Z,19Z)/22:0); TG(16:0/22:6(4Z,7Z,10Z,13Z,16Z,19Z)/24:0); TG(16:0/22:6(4Z,7Z,10Z,13Z,16Z,19Z)/14:1(9Z)); TG(16:0/22:6(4Z,7Z,10Z,13Z,16Z,19Z)/16:1(9Z)); TG(16:0/22:6(4Z,7Z,10Z,13Z,16Z,19Z)/18:1(11Z)); TG(16:0/22:6(4Z,7Z,10Z,13Z,16Z,19Z)/18:1(9Z)); TG(16:0/22:6(4Z,7Z,10Z,13Z,16Z,19Z)/20:1(11Z)); TG(16:0/22:6(4Z,7Z,10Z,13Z,16Z,19Z)/20:3(5Z,8Z,11Z)); TG(16:0/22:6(4Z,7Z,10Z,13Z,16Z,19Z)/22:1(13Z)); TG(16:0/22:6(4Z,7Z,10Z,13Z,16Z,19Z)/24:1(15Z)); TG(16:0/22:6(4Z,7Z,10Z,13Z,16Z,19Z)/18:2(9Z,12Z)); TG(16:0/22:6(4Z,7Z,10Z,13Z,16Z,19Z)/18:3(6Z,9Z,12Z)); TG(16:0/22:6(4Z,7Z,10Z,13Z,16Z,19Z)/20:2n6); TG(16:0/22:6(4Z,7Z,10Z,13Z,16Z,19Z)/20:3n6); TG(16:0/22:6(4Z,7Z,10Z,13Z,16Z,19Z)/20:4(5Z,8Z,11Z,14Z)); TG(16:0/22:6(4Z,7Z,10Z,13Z,16Z,19Z)/22:2(13Z,16Z)); TG(16:0/22:6(4Z,7Z,10Z,13Z,16Z,19Z)/22:4(7Z,10Z,13Z,16Z)); TG(16:0/22:6(4Z,7Z,10Z,13Z,16Z,19Z)/22:5(4Z,7Z,10Z,13Z,16Z)); TG(16:0/22:6(4Z,7Z,10Z,13Z,16Z,19Z)/18:3(9Z,12Z,15Z)); TG(16:0/22:6(4Z,7Z,10Z,13Z,16Z,19Z)/18:4(6Z,9Z,12Z,15Z)); TG(16:0/22:6(4Z,7Z,10Z,13Z,16Z,19Z)/20:4(8Z,11Z,14Z,17Z)); TG(16:0/22:6(4Z,7Z,10Z,13Z,16Z,19Z)/20:5(5Z,8Z,11Z,14Z,17Z)); TG(16:0/22:6(4Z,7Z,10Z,13Z,16Z,19Z)/22:5(7Z,10Z,13Z,16Z,19Z)); TG(16:0/22:6(4Z,7Z,10Z,13Z,16Z,19Z)/22:6(4Z,7Z,10Z,13Z,16Z,19Z)); TG(16:0/22:6(4Z,7Z,10Z,13Z,16Z,19Z)/O-18:0); TG(16:0/O-18:0/16:0); TG(16:0/O-18:0/18:0); TG(16:0/O-18:0/20:0); TG(16:0/O-18:0/22:0); TG(16:0/O-18:0/24:0); TG(16:0/O-18:0/14:1(9Z)); TG(16:0/O-18:0/16:1(9Z)); TG(16:0/O-18:0/18:1(11Z)); TG(16:0/O-18:0/18:1(9Z)); TG(16:0/O-18:0/20:1(11Z)); TG(16:0/O-18:0/20:3(5Z,8Z,11Z)); TG(16:0/O-18:0/22:1(13Z)); TG(16:0/O-18:0/24:1(15Z)); TG(16:0/O-18:0/18:2(9Z,12Z)); TG(16:0/O-18:0/18:3(6Z,9Z,12Z)); TG(16:0/O-18:0/20:2n6); TG(16:0/O-18:0/20:3n6); TG(16:0/O-18:0/20:4(5Z,8Z,11Z,14Z)); TG(16:0/O-18:0/22:2(13Z,16Z)); TG(16:0/O-18:0/22:4(7Z,10Z,13Z,16Z)); TG(16:0/O-18:0/22:5(4Z,7Z,10Z,13Z,16Z)); TG(16:0/O-18:0/18:3(9Z,12Z,15Z)); TG(16:0/O-18:0/18:4(6Z,9Z,12Z,15Z)); TG(16:0/O-18:0/20:4(8Z,11Z,14Z,17Z)); TG(16:0/O-18:0/20:5(5Z,8Z,11Z,14Z,17Z)); TG(16:0/O-18:0/22:5(7Z,10Z,13Z,16Z,19Z)); TG(16:0/O-18:0/22:6(4Z,7Z,10Z,13Z,16Z,19Z)); TG(18:0/14:0/20:0); TG(18:0/14:0/22:0); TG(18:0/14:0/24:0); TG(18:0/14:0/14:1(9Z)); TG(18:0/14:0/20:1(11Z)); TG(18:0/14:0/20:3(5Z,8Z,11Z)); TG(18:0/14:0/22:1(13Z)); TG(18:0/14:0/24:1(15Z)); TG(18:0/14:0/18:3(6Z,9Z,12Z)); TG(18:0/14:0/20:2n6); TG(18:0/14:0/20:3n6); TG(18:0/14:0/20:4(5Z,8Z,11Z,14Z)); TG(18:0/14:0/22:2(13Z,16Z)); TG(18:0/14:0/22:4(7Z,10Z,13Z,16Z)); TG(18:0/14:0/22:5(4Z,7Z,10Z,13Z,16Z)); TG(18:0/14:0/18:3(9Z,12Z,15Z)); TG(18:0/14:0/18:4(6Z,9Z,12Z,15Z)); TG(18:0/14:0/20:4(8Z,11Z,14Z,17Z)); TG(18:0/14:0/20:5(5Z,8Z,11Z,14Z,17Z)); TG(18:0/14:0/22:5(7Z,10Z,13Z,16Z,19Z)); TG(18:0/14:0/22:6(4Z,7Z,10Z,13Z,16Z,19Z)); TG(18:0/14:0/O-18:0); TG(18:0/15:0/18:0); TG(18:0/15:0/20:0); TG(18:0/15:0/22:0); TG(18:0/15:0/24:0); TG(18:0/15:0/14:1(9Z)); TG(18:0/15:0/16:1(9Z)); TG(18:0/15:0/18:1(11Z)); TG(18:0/15:0/18:1(9Z)); TG(18:0/15:0/20:1(11Z)); TG(18:0/15:0/20:3(5Z,8Z,11Z)); TG(18:0/15:0/22:1(13Z)); TG(18:0/15:0/24:1(15Z)); TG(18:0/15:0/18:2(9Z,12Z)); TG(18:0/15:0/18:3(6Z,9Z,12Z)); TG(18:0/15:0/20:2n6); TG(18:0/15:0/20:3n6); TG(18:0/15:0/20:4(5Z,8Z,11Z,14Z)); TG(18:0/15:0/22:2(13Z,16Z)); TG(18:0/15:0/22:4(7Z,10Z,13Z,16Z)); TG(18:0/15:0/22:5(4Z,7Z,10Z,13Z,16Z)); TG(18:0/15:0/18:3(9Z,12Z,15Z)); TG(18:0/15:0/18:4(6Z,9Z,12Z,15Z)); TG(18:0/15:0/20:4(8Z,11Z,14Z,17Z)); TG(18:0/15:0/20:5(5Z,8Z,11Z,14Z,17Z)); TG(18:0/15:0/22:5(7Z,10Z,13Z,16Z,19Z)); TG(18:0/15:0/22:6(4Z,7Z,10Z,13Z,16Z,19Z)); TG(18:0/15:0/O-18:0); TG(18:0/16:0/18:0); TG(18:0/16:0/20:0); TG(18:0/16:0/22:0); TG(18:0/16:0/24:0); TG(18:0/16:0/14:1(9Z)); TG(18:0/16:0/16:1(9Z)); TG(18:0/16:0/18:1(9Z)); TG(18:0/16:0/20:1(11Z)); TG(18:0/16:0/20:3(5Z,8Z,11Z)); TG(18:0/16:0/22:1(13Z)); TG(18:0/16:0/24:1(15Z)); TG(18:0/16:0/18:2(9Z,12Z)); TG(18:0/16:0/18:3(6Z,9Z,12Z)); TG(18:0/16:0/20:2n6); TG(18:0/16:0/20:3n6); TG(18:0/16:0/20:4(5Z,8Z,11Z,14Z)); TG(18:0/16:0/22:2(13Z,16Z)); TG(18:0/16:0/22:4(7Z,10Z,13Z,16Z)); TG(18:0/16:0/22:5(4Z,7Z,10Z,13Z,16Z)); TG(18:0/16:0/18:4(6Z,9Z,12Z,15Z)); TG(18:0/16:0/20:4(8Z,11Z,14Z,17Z)); TG(18:0/16:0/20:5(5Z,8Z,11Z,14Z,17Z)); TG(18:0/16:0/22:5(7Z,10Z,13Z,16Z,19Z)); TG(18:0/16:0/22:6(4Z,7Z,10Z,13Z,16Z,19Z)); TG(18:0/16:0/O-18:0); TG(18:0/18:0/22:0); TG(18:0/18:0/24:0); TG(18:0/18:0/14:1(9Z)); TG(18:0/18:0/16:1(9Z)); TG(18:0/18:0/20:3(5Z,8Z,11Z)); TG(18:0/18:0/22:1(13Z)); TG(18:0/18:0/24:1(15Z)); TG(18:0/18:0/18:3(6Z,9Z,12Z)); TG(18:0/18:0/20:2n6); TG(18:0/18:0/20:3n6); TG(18:0/18:0/22:2(13Z,16Z)); TG(18:0/18:0/22:4(7Z,10Z,13Z,16Z)); TG(18:0/18:0/22:5(4Z,7Z,10Z,13Z,16Z)); TG(18:0/18:0/18:3(9Z,12Z,15Z)); TG(18:0/18:0/18:4(6Z,9Z,12Z,15Z)); TG(18:0/18:0/20:4(8Z,11Z,14Z,17Z)); TG(18:0/18:0/20:5(5Z,8Z,11Z,14Z,17Z)); TG(18:0/18:0/22:5(7Z,10Z,13Z,16Z,19Z)); TG(18:0/18:0/22:6(4Z,7Z,10Z,13Z,16Z,19Z)); TG(18:0/18:0/O-18:0); TG(18:0/20:0/18:0); TG(18:0/20:0/22:0); TG(18:0/20:0/24:0); TG(18:0/20:0/14:1(9Z)); TG(18:0/20:0/16:1(9Z)); TG(18:0/20:0/18:1(11Z)); TG(18:0/20:0/18:1(9Z)); TG(18:0/20:0/20:3(5Z,8Z,11Z)); TG(18:0/20:0/22:1(13Z)); TG(18:0/20:0/24:1(15Z)); TG(18:0/20:0/18:2(9Z,12Z)); TG(18:0/20:0/18:3(6Z,9Z,12Z)); TG(18:0/20:0/20:2n6); TG(18:0/20:0/20:3n6); TG(18:0/20:0/22:2(13Z,16Z)); TG(18:0/20:0/22:4(7Z,10Z,13Z,16Z)); TG(18:0/20:0/22:5(4Z,7Z,10Z,13Z,16Z)); TG(18:0/20:0/18:3(9Z,12Z,15Z)); TG(18:0/20:0/18:4(6Z,9Z,12Z,15Z)); TG(18:0/20:0/20:4(8Z,11Z,14Z,17Z)); TG(18:0/20:0/20:5(5Z,8Z,11Z,14Z,17Z)); TG(18:0/20:0/22:5(7Z,10Z,13Z,16Z,19Z)); TG(18:0/20:0/22:6(4Z,7Z,10Z,13Z,16Z,19Z)); TG(18:0/20:0/O-18:0); TG(18:0/22:0/18:0); TG(18:0/22:0/20:0); TG(18:0/22:0/22:0); TG(18:0/22:0/24:0); TG(18:0/22:0/14:1(9Z)); TG(18:0/22:0/16:1(9Z)); TG(18:0/22:0/18:1(11Z)); TG(18:0/22:0/18:1(9Z)); TG(18:0/22:0/20:1(11Z)); TG(18:0/22:0/20:3(5Z,8Z,11Z)); TG(18:0/22:0/22:1(13Z)); TG(18:0/22:0/24:1(15Z)); TG(18:0/22:0/18:2(9Z,12Z)); TG(18:0/22:0/18:3(6Z,9Z,12Z)); TG(18:0/22:0/20:2n6); TG(18:0/22:0/20:3n6); TG(18:0/22:0/20:4(5Z,8Z,11Z,14Z)); TG(18:0/22:0/22:2(13Z,16Z)); TG(18:0/22:0/22:4(7Z,10Z,13Z,16Z)); TG(18:0/22:0/22:5(4Z,7Z,10Z,13Z,16Z)); TG(18:0/22:0/18:3(9Z,12Z,15Z)); TG(18:0/22:0/18:4(6Z,9Z,12Z,15Z)); TG(18:0/22:0/20:4(8Z,11Z,14Z,17Z)); TG(18:0/22:0/20:5(5Z,8Z,11Z,14Z,17Z)); TG(18:0/22:0/22:5(7Z,10Z,13Z,16Z,19Z)); TG(18:0/22:0/22:6(4Z,7Z,10Z,13Z,16Z,19Z)); TG(18:0/22:0/O-18:0); TG(18:0/24:0/18:0); TG(18:0/24:0/20:0); TG(18:0/24:0/22:0); TG(18:0/24:0/24:0); TG(18:0/24:0/14:1(9Z)); TG(18:0/24:0/16:1(9Z)); TG(18:0/24:0/18:1(11Z)); TG(18:0/24:0/18:1(9Z)); TG(18:0/24:0/20:1(11Z)); TG(18:0/24:0/20:3(5Z,8Z,11Z)); TG(18:0/24:0/22:1(13Z)); TG(18:0/24:0/24:1(15Z)); TG(18:0/24:0/18:2(9Z,12Z)); TG(18:0/24:0/18:3(6Z,9Z,12Z)); TG(18:0/24:0/20:2n6); TG(18:0/24:0/20:3n6); TG(18:0/24:0/20:4(5Z,8Z,11Z,14Z)); TG(18:0/24:0/22:2(13Z,16Z)); TG(18:0/24:0/22:4(7Z,10Z,13Z,16Z)); TG(18:0/24:0/22:5(4Z,7Z,10Z,13Z,16Z)); TG(18:0/24:0/18:3(9Z,12Z,15Z)); TG(18:0/24:0/18:4(6Z,9Z,12Z,15Z)); TG(18:0/24:0/20:4(8Z,11Z,14Z,17Z)); TG(18:0/24:0/20:5(5Z,8Z,11Z,14Z,17Z)); TG(18:0/24:0/22:5(7Z,10Z,13Z,16Z,19Z)); TG(18:0/24:0/22:6(4Z,7Z,10Z,13Z,16Z,19Z)); TG(18:0/24:0/O-18:0); TG(18:0/14:1(9Z)/18:0); TG(18:0/14:1(9Z)/20:0); TG(18:0/14:1(9Z)/22:0); TG(18:0/14:1(9Z)/24:0); TG(18:0/14:1(9Z)/14:1(9Z)); TG(18:0/14:1(9Z)/16:1(9Z)); TG(18:0/14:1(9Z)/18:1(11Z)); TG(18:0/14:1(9Z)/18:1(9Z)); TG(18:0/14:1(9Z)/20:1(11Z)); TG(18:0/14:1(9Z)/20:3(5Z,8Z,11Z)); TG(18:0/14:1(9Z)/22:1(13Z)); TG(18:0/14:1(9Z)/24:1(15Z)); TG(18:0/14:1(9Z)/18:2(9Z,12Z)); TG(18:0/14:1(9Z)/18:3(6Z,9Z,12Z)); TG(18:0/14:1(9Z)/20:2n6); TG(18:0/14:1(9Z)/20:3n6); TG(18:0/14:1(9Z)/20:4(5Z,8Z,11Z,14Z)); TG(18:0/14:1(9Z)/22:2(13Z,16Z)); TG(18:0/14:1(9Z)/22:4(7Z,10Z,13Z,16Z)); TG(18:0/14:1(9Z)/22:5(4Z,7Z,10Z,13Z,16Z)); TG(18:0/14:1(9Z)/18:3(9Z,12Z,15Z)); TG(18:0/14:1(9Z)/18:4(6Z,9Z,12Z,15Z)); TG(18:0/14:1(9Z)/20:4(8Z,11Z,14Z,17Z)); TG(18:0/14:1(9Z)/20:5(5Z,8Z,11Z,14Z,17Z)); TG(18:0/14:1(9Z)/22:5(7Z,10Z,13Z,16Z,19Z)); TG(18:0/14:1(9Z)/22:6(4Z,7Z,10Z,13Z,16Z,19Z)); TG(18:0/14:1(9Z)/O-18:0); TG(18:0/16:1(9Z)/18:0); TG(18:0/16:1(9Z)/20:0); TG(18:0/16:1(9Z)/22:0); TG(18:0/16:1(9Z)/24:0); TG(18:0/16:1(9Z)/14:1(9Z)); TG(18:0/16:1(9Z)/16:1(9Z)); TG(18:0/16:1(9Z)/18:1(11Z)); TG(18:0/16:1(9Z)/18:1(9Z)); TG(18:0/16:1(9Z)/20:1(11Z)); TG(18:0/16:1(9Z)/20:3(5Z,8Z,11Z)); TG(18:0/16:1(9Z)/22:1(13Z)); TG(18:0/16:1(9Z)/24:1(15Z)); TG(18:0/16:1(9Z)/18:2(9Z,12Z)); TG(18:0/16:1(9Z)/18:3(6Z,9Z,12Z)); TG(18:0/16:1(9Z)/20:2n6); TG(18:0/16:1(9Z)/20:3n6); TG(18:0/16:1(9Z)/20:4(5Z,8Z,11Z,14Z)); TG(18:0/16:1(9Z)/22:2(13Z,16Z)); TG(18:0/16:1(9Z)/22:4(7Z,10Z,13Z,16Z)); TG(18:0/16:1(9Z)/22:5(4Z,7Z,10Z,13Z,16Z)); TG(18:0/16:1(9Z)/18:3(9Z,12Z,15Z)); TG(18:0/16:1(9Z)/18:4(6Z,9Z,12Z,15Z)); TG(18:0/16:1(9Z)/20:4(8Z,11Z,14Z,17Z)); TG(18:0/16:1(9Z)/20:5(5Z,8Z,11Z,14Z,17Z)); TG(18:0/16:1(9Z)/22:5(7Z,10Z,13Z,16Z,19Z)); TG(18:0/16:1(9Z)/22:6(4Z,7Z,10Z,13Z,16Z,19Z)); TG(18:0/16:1(9Z)/O-18:0); TG(18:0/18:1(11Z)/18:0); TG(18:0/18:1(11Z)/20:0); TG(18:0/18:1(11Z)/22:0); TG(18:0/18:1(11Z)/24:0); TG(18:0/18:1(11Z)/14:1(9Z)); TG(18:0/18:1(11Z)/16:1(9Z)); TG(18:0/18:1(11Z)/18:1(11Z)); TG(18:0/18:1(11Z)/18:1(9Z)); TG(18:0/18:1(11Z)/20:1(11Z)); TG(18:0/18:1(11Z)/20:3(5Z,8Z,11Z)); TG(18:0/18:1(11Z)/22:1(13Z)); TG(18:0/18:1(11Z)/24:1(15Z)); TG(18:0/18:1(11Z)/18:2(9Z,12Z)); TG(18:0/18:1(11Z)/18:3(6Z,9Z,12Z)); TG(18:0/18:1(11Z)/20:2n6); TG(18:0/18:1(11Z)/20:3n6); TG(18:0/18:1(11Z)/20:4(5Z,8Z,11Z,14Z)); TG(18:0/18:1(11Z)/22:2(13Z,16Z)); TG(18:0/18:1(11Z)/22:4(7Z,10Z,13Z,16Z)); TG(18:0/18:1(11Z)/22:5(4Z,7Z,10Z,13Z,16Z)); TG(18:0/18:1(11Z)/18:3(9Z,12Z,15Z)); TG(18:0/18:1(11Z)/18:4(6Z,9Z,12Z,15Z)); TG(18:0/18:1(11Z)/20:4(8Z,11Z,14Z,17Z)); TG(18:0/18:1(11Z)/20:5(5Z,8Z,11Z,14Z,17Z)); TG(18:0/18:1(11Z)/22:5(7Z,10Z,13Z,16Z,19Z)); TG(18:0/18:1(11Z)/22:6(4Z,7Z,10Z,13Z,16Z,19Z)); TG(18:0/18:1(11Z)/O-18:0); TG(18:0/18:1(9Z)/18:0); TG(18:0/18:1(9Z)/22:0); TG(18:0/18:1(9Z)/24:0); TG(18:0/18:1(9Z)/14:1(9Z)); TG(18:0/18:1(9Z)/16:1(9Z)); TG(18:0/18:1(9Z)/18:1(11Z)); TG(18:0/18:1(9Z)/20:3(5Z,8Z,11Z)); TG(18:0/18:1(9Z)/22:1(13Z)); TG(18:0/18:1(9Z)/24:1(15Z)); TG(18:0/18:1(9Z)/18:3(6Z,9Z,12Z)); TG(18:0/18:1(9Z)/20:2n6); TG(18:0/18:1(9Z)/20:3n6); TG(18:0/18:1(9Z)/22:2(13Z,16Z)); TG(18:0/18:1(9Z)/22:4(7Z,10Z,13Z,16Z)); TG(18:0/18:1(9Z)/22:5(4Z,7Z,10Z,13Z,16Z)); TG(18:0/18:1(9Z)/18:3(9Z,12Z,15Z)); TG(18:0/18:1(9Z)/18:4(6Z,9Z,12Z,15Z)); TG(18:0/18:1(9Z)/20:4(8Z,11Z,14Z,17Z)); TG(18:0/18:1(9Z)/20:5(5Z,8Z,11Z,14Z,17Z)); TG(18:0/18:1(9Z)/22:5(7Z,10Z,13Z,16Z,19Z)); TG(18:0/18:1(9Z)/22:6(4Z,7Z,10Z,13Z,16Z,19Z)); TG(18:0/18:1(9Z)/O-18:0); TG(18:0/20:1(11Z)/18:0); TG(18:0/20:1(11Z)/20:0); TG(18:0/20:1(11Z)/22:0); TG(18:0/20:1(11Z)/24:0); TG(18:0/20:1(11Z)/14:1(9Z)); TG(18:0/20:1(11Z)/16:1(9Z)); TG(18:0/20:1(11Z)/18:1(11Z)); TG(18:0/20:1(11Z)/18:1(9Z)); TG(18:0/20:1(11Z)/20:3(5Z,8Z,11Z)); TG(18:0/20:1(11Z)/22:1(13Z)); TG(18:0/20:1(11Z)/24:1(15Z)); TG(18:0/20:1(11Z)/18:2(9Z,12Z)); TG(18:0/20:1(11Z)/18:3(6Z,9Z,12Z)); TG(18:0/20:1(11Z)/20:2n6); TG(18:0/20:1(11Z)/20:3n6); TG(18:0/20:1(11Z)/22:2(13Z,16Z)); TG(18:0/20:1(11Z)/22:4(7Z,10Z,13Z,16Z)); TG(18:0/20:1(11Z)/22:5(4Z,7Z,10Z,13Z,16Z)); TG(18:0/20:1(11Z)/18:3(9Z,12Z,15Z)); TG(18:0/20:1(11Z)/18:4(6Z,9Z,12Z,15Z)); TG(18:0/20:1(11Z)/20:4(8Z,11Z,14Z,17Z)); TG(18:0/20:1(11Z)/20:5(5Z,8Z,11Z,14Z,17Z)); TG(18:0/20:1(11Z)/22:5(7Z,10Z,13Z,16Z,19Z)); TG(18:0/20:1(11Z)/22:6(4Z,7Z,10Z,13Z,16Z,19Z)); TG(18:0/20:1(11Z)/O-18:0); TG(18:0/20:3(5Z,8Z,11Z)/18:0); TG(18:0/20:3(5Z,8Z,11Z)/20:0); TG(18:0/20:3(5Z,8Z,11Z)/22:0); TG(18:0/20:3(5Z,8Z,11Z)/24:0); TG(18:0/20:3(5Z,8Z,11Z)/14:1(9Z)); TG(18:0/20:3(5Z,8Z,11Z)/16:1(9Z)); TG(18:0/20:3(5Z,8Z,11Z)/18:1(11Z)); TG(18:0/20:3(5Z,8Z,11Z)/18:1(9Z)); TG(18:0/20:3(5Z,8Z,11Z)/20:1(11Z)); TG(18:0/20:3(5Z,8Z,11Z)/20:3(5Z,8Z,11Z)); TG(18:0/20:3(5Z,8Z,11Z)/22:1(13Z)); TG(18:0/20:3(5Z,8Z,11Z)/24:1(15Z)); TG(18:0/20:3(5Z,8Z,11Z)/18:2(9Z,12Z)); TG(18:0/20:3(5Z,8Z,11Z)/18:3(6Z,9Z,12Z)); TG(18:0/20:3(5Z,8Z,11Z)/20:2n6); TG(18:0/20:3(5Z,8Z,11Z)/20:3n6); TG(18:0/20:3(5Z,8Z,11Z)/20:4(5Z,8Z,11Z,14Z)); TG(18:0/20:3(5Z,8Z,11Z)/22:2(13Z,16Z)); TG(18:0/20:3(5Z,8Z,11Z)/22:4(7Z,10Z,13Z,16Z)); TG(18:0/20:3(5Z,8Z,11Z)/22:5(4Z,7Z,10Z,13Z,16Z)); TG(18:0/20:3(5Z,8Z,11Z)/18:3(9Z,12Z,15Z)); TG(18:0/20:3(5Z,8Z,11Z)/18:4(6Z,9Z,12Z,15Z)); TG(18:0/20:3(5Z,8Z,11Z)/20:4(8Z,11Z,14Z,17Z)); TG(18:0/20:3(5Z,8Z,11Z)/20:5(5Z,8Z,11Z,14Z,17Z)); TG(18:0/20:3(5Z,8Z,11Z)/22:5(7Z,10Z,13Z,16Z,19Z)); TG(18:0/20:3(5Z,8Z,11Z)/22:6(4Z,7Z,10Z,13Z,16Z,19Z)); TG(18:0/20:3(5Z,8Z,11Z)/O-18:0); TG(18:0/22:1(13Z)/18:0); TG(18:0/22:1(13Z)/20:0); TG(18:0/22:1(13Z)/22:0); TG(18:0/22:1(13Z)/24:0); TG(18:0/22:1(13Z)/14:1(9Z))